Pathway: Integrated stress response (ISR) signaling pathway - Anoxybacillus sp. B2M1
KEGG pathway anm04156
Organism: Anoxybacillus sp. B2M1 (Prokaryotes > Bacteria > Bacilli > Anoxybacillus)
The steps and any description are KEGG's general ones. This genome's genes are matched to them by orthology.
Class: Cellular Processes > Cell growth and death

[Genes]
- GFC28_2017: tRNA-Met [K14230]
- GFC28_2019: tRNA-Met [K14230]
- GFC28_2020: tRNA-Met [K14230]
- GFC28_2372: tRNA-Met [K14230]
- GFC28_2618: tRNA-Met [K14230]
- GFC28_3270: tRNA-Met [K14230]
- dnaK (GFC28_3661): chaperone protein DnaK [K04043]
- groL (GFC28_2358): chaperonin GroL [K04077; EC 5.6.1.7]
